A KEGG organism pathway
Organism: Aeromonas salmonicida O23A (Prokaryotes > Bacteria > other Gammaproteobacteria > Aeromonas)
Projected from a reference pathway through KEGG orthologs, so not all of it need apply to this organism.

Reaction sequence 1 (genes listed for only part of it):
Step 1: Sulfur-carrier protein => Adenylyl-[sulfur-carrier protein]. Sulfur-carrier protein + ATP <=> Adenylyl-[sulfur-carrier protein] + Diphosphate (R07459, EC 2.7.7.73). Catalysed by sulfur carrier protein ThiS adenylyltransferase: O23A_p4100.
Step 2: Adenylyl-[sulfur-carrier protein] => Thiocarboxy-[sulfur-carrier protein]. [Enzyme]-S-sulfanylcysteine + Adenylyl-[sulfur-carrier protein] + Reduced acceptor <=> AMP + Thiocarboxy-[sulfur-carrier protein] + [Enzyme]-cysteine + Acceptor (R07461, EC 2.8.1.4). Catalysed by tRNA uracil 4-sulfurtransferase: O23A_p1863.
Step 3: New starting compound: L-Tyrosine => Iminoglycine. L-Tyrosine + S-Adenosyl-L-methionine + Reduced acceptor <=> Iminoglycine + 4-Cresol + 5'-Deoxyadenosine + L-Methionine + Acceptor (R10246, EC 4.1.99.19). Catalysed by 2-iminoacetate synthase: O23A_p4103.
Step 4: 1-Deoxy-D-xylulose 5-phosphate + Iminoglycine + Thiocarboxy-[sulfur-carrier protein] => 2-[(2R,5Z)-2-Carboxy-4-methylthiazol-5(2H)-ylidene]ethyl phosphate. 1-Deoxy-D-xylulose 5-phosphate + Iminoglycine + Thiocarboxy-[sulfur-carrier protein] <=> 2-[(2R,5Z)-2-Carboxy-4-methylthiazol-5(2H)-ylidene]ethyl phosphate + Sulfur-carrier protein + 2 H2O (R10247, EC 2.8.1.10). Catalysed by thiazole synthase: O23A_p4102.
Step 5: 2-[(2R,5Z)-2-Carboxy-4-methylthiazol-5(2H)-ylidene]ethyl phosphate => 2-(2-Carboxy-4-methylthiazol-5-yl)ethyl phosphate. Reaction R09977. No gene is listed for this step.
Step 6: New starting compound: Aminoimidazole ribotide => 4-Amino-2-methyl-5-(phosphooxymethyl)pyrimidine. Aminoimidazole ribotide + S-Adenosyl-L-methionine <=> 4-Amino-2-methyl-5-(phosphooxymethyl)pyrimidine + 5'-Deoxyadenosine + L-Methionine + Formate + CO (R03472, EC 4.1.99.17). Catalysed by phosphomethylpyrimidine synthase: O23A_p4098.
Step 7: 4-Amino-2-methyl-5-(phosphooxymethyl)pyrimidine => 4-Amino-5-hydroxymethyl-2-methylpyrimidine diphosphate. ATP + 4-Amino-2-methyl-5-(phosphooxymethyl)pyrimidine <=> ADP + 4-Amino-5-hydroxymethyl-2-methylpyrimidine diphosphate (R04509, EC 2.7.4.7). Catalysed by hydroxymethylpyrimidine kinase / phosphomethylpyrimidine kinase / thiamine-phosphate diphosphorylase: O23A_p4099.
Step 8: 4-Amino-5-hydroxymethyl-2-methylpyrimidine diphosphate + 2-(2-Carboxy-4-methylthiazol-5-yl)ethyl phosphate => Thiamin monophosphate. 4-Amino-5-hydroxymethyl-2-methylpyrimidine diphosphate + 2-(2-Carboxy-4-methylthiazol-5-yl)ethyl phosphate <=> Thiamin monophosphate + Diphosphate + CO2 (R10712, EC 2.5.1.3). Catalysed by hydroxymethylpyrimidine kinase / phosphomethylpyrimidine kinase / thiamine-phosphate diphosphorylase: O23A_p4099.
Step 9: Thiamin monophosphate => Thiamin diphosphate. ATP + Thiamin monophosphate <=> ADP + Thiamin diphosphate (R00617, EC 2.7.4.16). Catalysed by thiamine-monophosphate kinase: O23A_p0159.

Reaction sequence 2 (genes listed for only part of it):
Step 1: 5-(2-Hydroxyethyl)-4-methylthiazole => 4-Methyl-5-(2-phosphooxyethyl)thiazole. Reaction R04448. No gene is listed for this step.
Step 2: New starting compound: 4-Amino-5-hydroxymethyl-2-methylpyrimidine => 4-Amino-2-methyl-5-(phosphooxymethyl)pyrimidine. ATP + 4-Amino-5-hydroxymethyl-2-methylpyrimidine <=> ADP + 4-Amino-2-methyl-5-(phosphooxymethyl)pyrimidine (R03471, EC 2.7.1.49). Catalysed by hydroxymethylpyrimidine kinase / phosphomethylpyrimidine kinase / thiamine-phosphate diphosphorylase: O23A_p4099.
Step 3: 4-Amino-2-methyl-5-(phosphooxymethyl)pyrimidine => 4-Amino-5-hydroxymethyl-2-methylpyrimidine diphosphate. Reaction R04509 (O23A_p4099), as in step 7 of reaction sequence 1.
Step 4: 4-Amino-5-hydroxymethyl-2-methylpyrimidine diphosphate + 4-Methyl-5-(2-phosphooxyethyl)thiazole => Thiamin monophosphate. 4-Amino-5-hydroxymethyl-2-methylpyrimidine diphosphate + 4-Methyl-5-(2-phosphooxyethyl)thiazole <=> Diphosphate + Thiamin monophosphate (R03223, EC 2.5.1.3). Catalysed by hydroxymethylpyrimidine kinase / phosphomethylpyrimidine kinase / thiamine-phosphate diphosphorylase: O23A_p4099.

Further reactions:
  Thiamin monophosphate => Thiamine. Thiamin monophosphate + H2O <=> Thiamine + Orthophosphate (R02135, EC 3.1.3.1, 3.1.3.100). Catalysed by alkaline phosphatase: O23A_p0754, O23A_p0755; ribosome biogenesis GTPase / thiamine phosphate phosphatase: O23A_p0032.
  Thiamin diphosphate => Thiamin monophosphate. Thiamin diphosphate + H2O <=> Thiamin monophosphate + Orthophosphate (R00615, EC 3.6.1.-). Catalysed by ribosome biogenesis GTPase / thiamine phosphate phosphatase: O23A_p0032.
  Thiamin diphosphate => Thiamin triphosphate. Thiamin diphosphate + ADP <=> Thiamin triphosphate + AMP (R11319, EC 2.7.4.3). Catalysed by adenylate kinase: O23A_p1116.
  Thiamine => Thiamin monophosphate. ATP + Thiamine <=> ADP + Thiamin monophosphate (R02134, EC 2.7.1.89). Catalysed by thiamine kinase: O23A_p1003.
  D-Glyceraldehyde 3-phosphate + Pyruvate => 1-Deoxy-D-xylulose 5-phosphate. Pyruvate + D-Glyceraldehyde 3-phosphate <=> 1-Deoxy-D-xylulose 5-phosphate + CO2 (R05636, EC 2.2.1.7). Catalysed by 1-deoxy-D-xylulose-5-phosphate synthase: O23A_p0165.
  [Enzyme]-cysteine + L-Cysteine => [Enzyme]-S-sulfanylcysteine. [Enzyme]-cysteine + L-Cysteine <=> [Enzyme]-S-sulfanylcysteine + L-Alanine (R07460, EC 2.8.1.7). Catalysed by cysteine desulfurase: O23A_p1811.

This pathway is Thiamine metabolism - Aeromonas salmonicida O23A.
KEGG pathway aeo00730
Class: Metabolism > Metabolism of cofactors and vitamins

Modules complete in this genome:
  Thiamine biosynthesis, prokaryotes, AIR (+ DXP/tyrosine) => TMP/TPP (M00127)
